One subsystem of Model Exported from COBRA Toolbox (emilpaulitz/PCM), a genome-scale metabolic model of an organism or community that the file does not name: 30 reactions and 10 genes.

reaction | equation | compartment | EC | gene rule | PMID
dihydrogeranylgeranyl-diphosphate:NADP+ oxidoreductase | NADPH + 4 H+, proton + Geranylgeranyl_diphosphate + 15.0863 prot_O48741 => NADP+ + Dihydrogeranylgeranyl diphosphate | chloroplast | 1.3.1.- | At1g03630 | -
tetrahydrogeranylgeranyl-diphosphate:NADP+ oxidoreductase | NADPH + H+, proton + Dihydrogeranylgeranyl diphosphate + 15.0863 prot_O48741 => NADP+ + Tetrahydrogeranylgeranyl diphosphate | chloroplast | 1.3.1.- | At1g03630 | -
phytyl-diphosphate:NADP+ oxidoreductase | NADPH + Tetrahydrogeranylgeranyl diphosphate + 15.0863 prot_O48741 => NADP+ + 2 H+, proton + [PR010401] Phytyl_diphosphate | chloroplast | 1.3.1.- | At1g03630 | -
dihydrogeranylgeranyl-diphosphate:NADP+ oxidoreductase | NADPH + 4 H+, proton + Geranylgeranyl_diphosphate + 14.3613 prot_Q42536 => NADP+ + Dihydrogeranylgeranyl diphosphate | chloroplast | 1.3.1.- | At5g54190 | -
tetrahydrogeranylgeranyl-diphosphate:NADP+ oxidoreductase | NADPH + H+, proton + Dihydrogeranylgeranyl diphosphate + 14.3613 prot_Q42536 => NADP+ + Tetrahydrogeranylgeranyl diphosphate | chloroplast | 1.3.1.- | At5g54190 | -
phytyl-diphosphate:NADP+ oxidoreductase | NADPH + Tetrahydrogeranylgeranyl diphosphate + 14.3613 prot_Q42536 => NADP+ + 2 H+, proton + [PR010401] Phytyl_diphosphate | chloroplast | 1.3.1.- | At5g54190 | -
dihydrogeranylgeranyl-diphosphate:NADP+ oxidoreductase | NADPH + 4 H+, proton + Geranylgeranyl_diphosphate + 3.60375 prot_Q9LMR3 => NADP+ + Dihydrogeranylgeranyl diphosphate | chloroplast | 1.3.1.- | At1g15710 | -
tetrahydrogeranylgeranyl-diphosphate:NADP+ oxidoreductase | NADPH + H+, proton + Dihydrogeranylgeranyl diphosphate + 3.60375 prot_Q9LMR3 => NADP+ + Tetrahydrogeranylgeranyl diphosphate | chloroplast | 1.3.1.- | At1g15710 | -
phytyl-diphosphate:NADP+ oxidoreductase | NADPH + Tetrahydrogeranylgeranyl diphosphate + 3.60375 prot_Q9LMR3 => NADP+ + 2 H+, proton + [PR010401] Phytyl_diphosphate | chloroplast | 1.3.1.- | At1g15710 | -
dihydrogeranylgeranyl-diphosphate:NADP+ oxidoreductase | NADPH + 4 H+, proton + Geranylgeranyl_diphosphate + 3.43906 prot_Q9ZUC1 => NADP+ + Dihydrogeranylgeranyl diphosphate | chloroplast | 1.3.1.- | At1g23740 | -
tetrahydrogeranylgeranyl-diphosphate:NADP+ oxidoreductase | NADPH + H+, proton + Dihydrogeranylgeranyl diphosphate + 3.43906 prot_Q9ZUC1 => NADP+ + Tetrahydrogeranylgeranyl diphosphate | chloroplast | 1.3.1.- | At1g23740 | -
phytyl-diphosphate:NADP+ oxidoreductase | NADPH + Tetrahydrogeranylgeranyl diphosphate + 3.43906 prot_Q9ZUC1 => NADP+ + 2 H+, proton + [PR010401] Phytyl_diphosphate | chloroplast | 1.3.1.- | At1g23740 | -
dihydrogeranylgeranyl-diphosphate:NADP+ oxidoreductase | NADPH + 4 H+, proton + Geranylgeranyl_diphosphate + 0.344018 prot_Q9CA67 => NADP+ + Dihydrogeranylgeranyl diphosphate | chloroplast | 1.3.1.- | At1g74470 | -
tetrahydrogeranylgeranyl-diphosphate:NADP+ oxidoreductase | NADPH + H+, proton + Dihydrogeranylgeranyl diphosphate + 0.344018 prot_Q9CA67 => NADP+ + Tetrahydrogeranylgeranyl diphosphate | chloroplast | 1.3.1.- | At1g74470 | -
phytyl-diphosphate:NADP+ oxidoreductase | NADPH + Tetrahydrogeranylgeranyl diphosphate + 0.344018 prot_Q9CA67 => NADP+ + 2 H+, proton + [PR010401] Phytyl_diphosphate | chloroplast | 1.3.1.- | At1g74470 | -
dihydrogeranylgeranyl-diphosphate:NADP+ oxidoreductase | NADPH + 4 H+, proton + Geranylgeranyl_diphosphate + 3.38368 prot_Q9SLA8 => NADP+ + Dihydrogeranylgeranyl diphosphate | chloroplast | 1.3.1.- | At2g05990 | -
tetrahydrogeranylgeranyl-diphosphate:NADP+ oxidoreductase | NADPH + H+, proton + Dihydrogeranylgeranyl diphosphate + 3.38368 prot_Q9SLA8 => NADP+ + Tetrahydrogeranylgeranyl diphosphate | chloroplast | 1.3.1.- | At2g05990 | -
phytyl-diphosphate:NADP+ oxidoreductase | NADPH + Tetrahydrogeranylgeranyl diphosphate + 3.38368 prot_Q9SLA8 => NADP+ + 2 H+, proton + [PR010401] Phytyl_diphosphate | chloroplast | 1.3.1.- | At2g05990 | -
dihydrogeranylgeranyl-diphosphate:NADP+ oxidoreductase | NADPH + 4 H+, proton + Geranylgeranyl_diphosphate + 21.834 prot_Q9LVI9 => NADP+ + Dihydrogeranylgeranyl diphosphate | chloroplast | 1.3.1.- | At3g17810 | -
tetrahydrogeranylgeranyl-diphosphate:NADP+ oxidoreductase | NADPH + H+, proton + Dihydrogeranylgeranyl diphosphate + 21.834 prot_Q9LVI9 => NADP+ + Tetrahydrogeranylgeranyl diphosphate | chloroplast | 1.3.1.- | At3g17810 | -
phytyl-diphosphate:NADP+ oxidoreductase | NADPH + Tetrahydrogeranylgeranyl diphosphate + 21.834 prot_Q9LVI9 => NADP+ + 2 H+, proton + [PR010401] Phytyl_diphosphate | chloroplast | 1.3.1.- | At3g17810 | -
dihydrogeranylgeranyl-diphosphate:NADP+ oxidoreductase | NADPH + 4 H+, proton + Geranylgeranyl_diphosphate + 10.2514 prot_Q9SV68 => NADP+ + Dihydrogeranylgeranyl diphosphate | chloroplast | 1.3.1.- | At4g13010 | -
tetrahydrogeranylgeranyl-diphosphate:NADP+ oxidoreductase | NADPH + H+, proton + Dihydrogeranylgeranyl diphosphate + 10.2514 prot_Q9SV68 => NADP+ + Tetrahydrogeranylgeranyl diphosphate | chloroplast | 1.3.1.- | At4g13010 | -
phytyl-diphosphate:NADP+ oxidoreductase | NADPH + Tetrahydrogeranylgeranyl diphosphate + 10.2514 prot_Q9SV68 => NADP+ + 2 H+, proton + [PR010401] Phytyl_diphosphate | chloroplast | 1.3.1.- | At4g13010 | -
dihydrogeranylgeranyl-diphosphate:NADP+ oxidoreductase | NADPH + 4 H+, proton + Geranylgeranyl_diphosphate + 5.46766 prot_P21218 => NADP+ + Dihydrogeranylgeranyl diphosphate | chloroplast | 1.3.1.- | At4g27440 | -
tetrahydrogeranylgeranyl-diphosphate:NADP+ oxidoreductase | NADPH + H+, proton + Dihydrogeranylgeranyl diphosphate + 5.46766 prot_P21218 => NADP+ + Tetrahydrogeranylgeranyl diphosphate | chloroplast | 1.3.1.- | At4g27440 | -
phytyl-diphosphate:NADP+ oxidoreductase | NADPH + Tetrahydrogeranylgeranyl diphosphate + 5.46766 prot_P21218 => NADP+ + 2 H+, proton + [PR010401] Phytyl_diphosphate | chloroplast | 1.3.1.- | At4g27440 | -
dihydrogeranylgeranyl-diphosphate:NADP+ oxidoreductase | NADPH + 4 H+, proton + Geranylgeranyl_diphosphate + 2.34378 prot_Q1H537 => NADP+ + Dihydrogeranylgeranyl diphosphate | chloroplast | 1.3.1.- | At5g18660 | -
tetrahydrogeranylgeranyl-diphosphate:NADP+ oxidoreductase | NADPH + H+, proton + Dihydrogeranylgeranyl diphosphate + 2.34378 prot_Q1H537 => NADP+ + Tetrahydrogeranylgeranyl diphosphate | chloroplast | 1.3.1.- | At5g18660 | -
phytyl-diphosphate:NADP+ oxidoreductase | NADPH + Tetrahydrogeranylgeranyl diphosphate + 2.34378 prot_Q1H537 => NADP+ + 2 H+, proton + [PR010401] Phytyl_diphosphate | chloroplast | 1.3.1.- | At5g18660 | -

Subsystem: MetaCyc:phytyl diphosphate biosynthesis